Valine, leucine and isoleucine degradation in Lactobacillus helveticus
Subsystem of Lactobacillus helveticus strain D75 (Tjmoutinho/Lactobacillus), a genome-scale metabolic model of Lactobacillus helveticus. It holds 4 reactions and 2 genes.
The model file names no subsystems; reactions are grouped by the subsystem or pathway that their identifiers have in BiGG, VMH, KEGG or MetaCyc, so a group may be only a fragment of its pathway.

1. L-Isoleucine:2-oxoglutarate aminotransferase (rxn01575_c), EC 2.6.1.42
   2-Oxoglutarate + L-Isoleucine <-> L-Glutamate + 3MOP  (cytosol)
   Genes: 1587__SBML_DOT2SBML_DOT__peg_._1384

2. L-Valine:2-oxoglutarate aminotransferase (rxn00903_c), EC 2.6.1.42, 2.6.1.6
   2-Oxoglutarate + L-Valine <-> L-Glutamate + 3-Methyl-2-oxobutanoate  (cytosol)
   Genes: 1587__SBML_DOT2SBML_DOT__peg_._1384

3. L-Leucine:2-oxoglutarate aminotransferase (rxn00806_c), EC 2.6.1.42, 2.6.1.6, 2.6.1.67
   2-Oxoglutarate + L-Leucine <-> L-Glutamate + 4MOP  (cytosol)
   Genes: 1587__SBML_DOT2SBML_DOT__peg_._1384

4. acetyl-CoA:propanoyl-CoA 2-C-acetyltransferase (rxn00676_c), EC 2.3.1.16, 2.3.1.9
   Acetyl-CoA + Propionyl-CoA <-> CoA + 2-Methylacetoacetyl-CoA  (cytosol)
   Genes: 1587__SBML_DOT2SBML_DOT__peg_._529